# Sulfur metabolism - Xanthomonas sp. CFBP 8443
KEGG pathway xaf00920
Organism: Xanthomonas sp. CFBP 8443 (Prokaryotes > Bacteria > other Gammaproteobacteria > Xanthomonas)
Projected from a reference pathway through KEGG orthologs, so not all of it need apply to this organism.
Only part of this genome's gene assignments is listed here.
Class: Metabolism > Energy metabolism

[Assimilatory sulfate reduction, sulfate => H2S (module M00176, complete in this genome)]
Step 1: Sulfate <=> Adenylyl sulfate. ATP + Sulfate <=> Diphosphate + Adenylyl sulfate (R00529, EC 2.7.7.4). Catalysed by bifunctional enzyme CysN/CysC: cysN (NUG20_16430); sulfate adenylyltransferase subunit 2: cysD (NUG20_16435).
Step 2: Adenylyl sulfate => 3'-Phosphoadenylyl sulfate. ATP + Adenylyl sulfate <=> ADP + 3'-Phosphoadenylyl sulfate (R00509, EC 2.7.1.25). Catalysed by bifunctional enzyme CysN/CysC: cysN.
Step 3: 3'-Phosphoadenylyl sulfate => Sulfite. Thioredoxin + 3'-Phosphoadenylyl sulfate <=> Thioredoxin disulfide + Sulfite + Adenosine 3',5'-bisphosphate (R02021, EC 1.8.4.8). Catalysed by phosphoadenosine phosphosulfate reductase: NUG20_16450.
Step 4: Sulfite <=> Hydrogen sulfide. Hydrogen sulfide + 3 NADP+ + 3 H2O <=> Sulfite + 3 NADPH + 3 H+ (R00858, EC 1.8.1.2). Catalysed by sulfite reductase (NADPH) hemoprotein beta-component: cysI (NUG20_16445).

[Further reactions]
* 3-(Methylthio)propanoyl-CoA => 3-(Methylthio)acryloyl-CoA. 3-(Methylthio)propanoyl-CoA + Acceptor <=> 3-(Methylthio)acryloyl-CoA + Reduced acceptor (R11130, EC 1.3.99.41). Catalysed by 3-(methylsulfanyl)propanoyl-CoA dehydrogenase: NUG20_12965.
* 3'-Phosphoadenylyl sulfate => Adenylyl sulfate. 3'-Phosphoadenylyl sulfate + H2O <=> Adenylyl sulfate + Orthophosphate (R00508, EC 3.1.3.7). Catalysed by 3'(2'), 5'-bisphosphate nucleotidase: cysQ (NUG20_15435).

[Other genes on the map]
* NUG20_05690: sulfate ABC transporter substrate-binding protein [K23163]

[Modules complete in this genome]
* Assimilatory sulfate reduction, sulfate => H2S (M00176)
